SRR9274781.asm1 (Gibbons-Lab/2021_microbiome_course_data): Glutamate metabolism
Organism: an organism or community that the file does not name
8 reactions and 17 genes.
The model file names no subsystems; reactions are grouped by the subsystem or pathway that their identifiers have in BiGG, VMH, KEGG or MetaCyc, so a group may be only a fragment of its pathway.

1. Glutaminase (GLUNpp), EC 1.4.1.13, 1.4.7.1, 3.5.1.2, 3.5.1.38, 4.3.3.6, 6.3.4.2, 6.3.5.2, 6.3.5.4, 6.3.5.5
   L-Glutamine + H2O => L-Glutamate + Ammonium  (periplasm)
   Genes: k141_32_1 or k141_3701_173 or k141_398_27
   Rhea 15889, 15890; KEGG R00256; MetaNetX MNXR100030

2. Glutamine synthetase (GLNS), EC 6.3.1.2
   ATP + L-Glutamate + Ammonium => ADP + L-Glutamine + H+ + Phosphate  (cytosol)
   Genes: k141_2533_1
   Rhea 16169, 16170; KEGG R00253; MetaNetX MNXR100024

3. Glutaminase (GLUN), EC 1.4.1.13, 1.4.7.1, 3.5.1.2, 3.5.1.38, 4.3.3.6, 6.3.4.2, 6.3.5.2, 6.3.5.4, 6.3.5.5
   L-Glutamine + H2O => L-Glutamate + Ammonium  (cytosol)
   Genes: k141_1703_17 or k141_1812_8 or k141_2664_162 or k141_2664_163 or k141_2664_52 or k141_32_1 or k141_3942_47 or k141_485_35
   Rhea 15889, 15890; KEGG R00256; MetaNetX MNXR100030

4. Glutamate Decarboxylase (GLUDC), EC 4.1.1.15
   L-Glutamate + H+ => 4-Aminobutanoate + CO2  (cytosol)
   Genes: k141_1427_65 or k141_2664_51
   Rhea 17785, 17786; KEGG R00261; MetaNetX MNXR95942

5. Glutamate dehydrogenase  NAD (GLUDxi), EC 1.4.1.2, 1.4.1.3, 1.4.1.4
   L-Glutamate + H2O + NAD+ <=> 2-Oxoglutarate + H+ + NADH + Ammonium  (cytosol)
   Genes: k141_3444_17
   Rhea 15133, 15134; KEGG R00243; MetaNetX MNXR100085

6. Glutamate dehydrogenase (NADP) (GLUDy), EC 1.4.1.13, 1.4.1.3, 1.4.1.4
   L-Glutamate + H2O + NADP+ <=> 2-Oxoglutarate + H+ + NADPH + Ammonium  (cytosol)
   Genes: k141_3444_17 or (k141_2664_172 and k141_485_35)
   Rhea 11612, 11613; KEGG R00248; MetaNetX MNXR100086

7. Glutamate synthase  NADH2 (GLUSx), EC 1.4.1.14
   2-Oxoglutarate + L-Glutamine + H+ + NADH => 2 L-Glutamate + NAD+  (cytosol)
   Genes: k141_2664_172 or k141_2664_21 or k141_485_35 or (k141_2664_172 and k141_2664_173)
   Rhea 13753, 13754; KEGG R00093; MetaNetX MNXR100289

8. Glutamate synthase (NADPH) (GLUSy), EC 1.4.1.13
   2-Oxoglutarate + L-Glutamine + H+ + NADPH => 2 L-Glutamate + NADP+  (cytosol)
   Genes: k141_2664_172 or k141_2664_21 or k141_485_35 or (k141_2664_172 and k141_2664_173) or (k141_2664_172 and k141_485_35)
   Rhea 15501, 15502; KEGG R00114; MetaNetX MNXR100291